Lactobacillus plantarum strain P76 (Tjmoutinho/Lactobacillus): superpathway of chorismate metabolism
Organism: Lactiplantibacillus plantarum
3 reactions and 2 genes.
The model file names no subsystems; reactions are grouped by the subsystem or pathway that their identifiers have in BiGG, VMH, KEGG or MetaCyc, so a group may be only a fragment of its pathway.

1. GTP 7,8-8,9-dihydrolase (rxn00299_c), EC 3.5.4.16
   H2O + GTP => Formate + H+ + 7,8-Dihydroneopterin 3'-triphosphate  (cytosol)
   Genes: 1590_._335_._peg_._2145 or 1590_._335_._peg_._512

2. 1,4-dihydroxy-2-naphthoate octaprenyltransferase (rxn08333_c), EC 2.5.1.74
   1-4-Dihydroxy-2-naphthoate + Farnesylfarnesylgeraniol => CO2 + PPi + 2-Demethylmenaquinol 8  (cytosol)

3. S-adenosylmethione:2-demthylmenaquinole methyltransferase (menaquinone 8) (rxn08130_c), EC 2.1.1.163
   S-Adenosyl-L-methionine + 2-Demethylmenaquinol 8 => S-Adenosyl-homocysteine + H+ + Menaquinol 8  (cytosol)

Genes: 1590_._335_._peg_._2145, 1590_._335_._peg_._512